A KEGG organism pathway
Organism: Shewanella pealeana (Prokaryotes > Bacteria > other Gammaproteobacteria > Shewanella)
Genes are placed on KEGG's reference pathway by orthology. The organism may not use every step.

## Reaction sequence 1
(1) Pyruvate => (S)-2-Acetolactate. (S)-2-Acetolactate + CO2 <=> 2 Pyruvate (R00226, EC 2.2.1.6). Catalysed by acetolactate synthase I/II/III large subunit: Spea_0345, Spea_1911; acetolactate synthase I/III small subunit: Spea_1910; acetolactate synthase II small subunit: Spea_0346.
(2) (S)-2-Acetolactate <=> 3-Hydroxy-3-methyl-2-oxobutanoic acid (R05071, EC 1.1.1.86). Catalysed by ketol-acid reductoisomerase: Spea_0344.
(3) 3-Hydroxy-3-methyl-2-oxobutanoic acid => (R)-2,3-Dihydroxy-3-methylbutanoate. (R)-2,3-Dihydroxy-3-methylbutanoate + NADP+ <=> 3-Hydroxy-3-methyl-2-oxobutanoic acid + NADPH + H+ (R04440, EC 1.1.1.86). Catalysed by ketol-acid reductoisomerase: Spea_0344.
- Alternative to steps 2-3: (S)-2-Acetolactate => (R)-2,3-Dihydroxy-3-methylbutanoate. (R)-2,3-Dihydroxy-3-methylbutanoate + NADP+ <=> (S)-2-Acetolactate + NADPH + H+ (R04439, EC 1.1.1.86). Catalysed by ketol-acid reductoisomerase: Spea_0344.
(4) (R)-2,3-Dihydroxy-3-methylbutanoate => 3-Methyl-2-oxobutanoic acid. (R)-2,3-Dihydroxy-3-methylbutanoate <=> 3-Methyl-2-oxobutanoic acid + H2O (R04441, EC 4.2.1.9). Catalysed by dihydroxy-acid dehydratase: Spea_0348.
(5) 3-Methyl-2-oxobutanoic acid <=> L-Valine. L-Valine + 2-Oxoglutarate <=> 3-Methyl-2-oxobutanoic acid + L-Glutamate (R01214, EC 2.6.1.42). Catalysed by branched-chain amino acid aminotransferase: Spea_0327, Spea_0347.
(6) New starting compound: 2-Oxobutanoate => (S)-2-Aceto-2-hydroxybutanoate. Pyruvate + 2-Oxobutanoate <=> (S)-2-Aceto-2-hydroxybutanoate + CO2 (R08648, EC 2.2.1.6). Catalysed by acetolactate synthase I/II/III large subunit: Spea_0345, Spea_1911; acetolactate synthase I/III small subunit: Spea_1910; acetolactate synthase II small subunit: Spea_0346.
(7) (S)-2-Aceto-2-hydroxybutanoate <=> (R)-3-Hydroxy-3-methyl-2-oxopentanoate (R05069, EC 1.1.1.86). Catalysed by ketol-acid reductoisomerase: Spea_0344.
(8) (R)-3-Hydroxy-3-methyl-2-oxopentanoate => (R)-2,3-Dihydroxy-3-methylpentanoate. (R)-2,3-Dihydroxy-3-methylpentanoate + NADP+ <=> (R)-3-Hydroxy-3-methyl-2-oxopentanoate + NADPH + H+ (R05068, EC 1.1.1.86). Catalysed by ketol-acid reductoisomerase: Spea_0344.
(9) (R)-2,3-Dihydroxy-3-methylpentanoate => (S)-3-Methyl-2-oxopentanoic acid. (R)-2,3-Dihydroxy-3-methylpentanoate <=> (S)-3-Methyl-2-oxopentanoic acid + H2O (R05070, EC 4.2.1.9). Catalysed by dihydroxy-acid dehydratase: Spea_0348.
(10) (S)-3-Methyl-2-oxopentanoic acid <=> L-Isoleucine. L-Isoleucine + 2-Oxoglutarate <=> (S)-3-Methyl-2-oxopentanoic acid + L-Glutamate (R02199, EC 2.6.1.42). Catalysed by branched-chain amino acid aminotransferase: Spea_0327, Spea_0347.

## Reaction sequence 2
(1) Oxaloacetate + Acetyl-CoA => Citrate. Citrate + CoA <=> Acetyl-CoA + H2O + Oxaloacetate (R00351, EC 2.3.3.1, 2.3.3.5). Catalysed by citrate synthase: Spea_1783; 2-methylcitrate synthase: Spea_2321.
(2) Citrate => Isocitrate. Citrate <=> cis-Aconitate + H2O (R01325, EC 4.2.1.3). Catalysed by aconitate hydratase 2 / 2-methylisocitrate dehydratase: Spea_0425. Then: Isocitrate <=> cis-Aconitate + H2O (R01900, EC 4.2.1.3). Catalysed by aconitate hydratase 2 / 2-methylisocitrate dehydratase: Spea_0425. Alternatively: Citrate <=> Isocitrate (R01324, EC 4.2.1.3). Catalysed by aconitate hydratase 2 / 2-methylisocitrate dehydratase: Spea_0425.
(3) Isocitrate => 2-Oxoglutarate. Isocitrate + NADP+ <=> Oxalosuccinate + NADPH + H+ (R01899, EC 1.1.1.42). Catalysed by isocitrate dehydrogenase: Spea_2535. Then: Oxalosuccinate <=> 2-Oxoglutarate + CO2 (R00268, EC 1.1.1.42). Catalysed by isocitrate dehydrogenase: Spea_2535. Alternatively: Isocitrate + NADP+ <=> 2-Oxoglutarate + CO2 + NADPH + H+ (R00267, EC 1.1.1.42). Catalysed by isocitrate dehydrogenase: Spea_2535. Alternatively: Isocitrate + NAD+ <=> 2-Oxoglutarate + CO2 + NADH + H+ (R00709, EC 1.1.1.41). Catalysed by isocitrate dehydrogenase (NAD+): Spea_2980.

## Reaction sequence 3
(1) L-Glutamate => N-Acetyl-L-glutamate. Acetyl-CoA + L-Glutamate <=> CoA + N-Acetyl-L-glutamate (R00259, EC 2.3.1.1). Catalysed by amino-acid N-acetyltransferase: Spea_3834.
(2) N-Acetyl-L-glutamate => N-Acetyl-L-glutamate 5-phosphate. ATP + N-Acetyl-L-glutamate <=> ADP + N-Acetyl-L-glutamate 5-phosphate (R02649, EC 2.7.2.8). Catalysed by acetylglutamate kinase: Spea_0228.
(3) N-Acetyl-L-glutamate 5-phosphate => N-Acetyl-L-glutamate 5-semialdehyde. N-Acetyl-L-glutamate 5-semialdehyde + Orthophosphate + NADP+ <=> N-Acetyl-L-glutamate 5-phosphate + NADPH + H+ (R03443, EC 1.2.1.38). Catalysed by N-acetyl-gamma-glutamyl-phosphate reductase: Spea_0227.
(4) N-Acetyl-L-glutamate 5-semialdehyde => N-Acetylornithine. N-Acetylornithine + 2-Oxoglutarate <=> N-Acetyl-L-glutamate 5-semialdehyde + L-Glutamate (R02283, EC 2.6.1.11). Catalysed by acetylornithine/N-succinyldiaminopimelate aminotransferase: Spea_3516.
(5) N-Acetylornithine => L-Ornithine. N-Acetylornithine + H2O <=> Acetate + L-Ornithine (R00669, EC 3.5.1.16). Catalysed by acetylornithine deacetylase: Spea_0226.

## Reaction sequence 4
(1) 3-Methyl-2-oxobutanoic acid + Acetyl-CoA => alpha-Isopropylmalate. alpha-Isopropylmalate + CoA <=> Acetyl-CoA + 3-Methyl-2-oxobutanoic acid + H2O (R01213, EC 2.3.3.13). Catalysed by 2-isopropylmalate synthase: Spea_3828.
(2) alpha-Isopropylmalate => (2R,3S)-3-Isopropylmalate. alpha-Isopropylmalate <=> 2-Isopropylmaleate + H2O (R03968, EC 4.2.1.33). Catalysed by 3-isopropylmalate/(R)-2-methylmalate dehydratase large subunit: Spea_3826; 3-isopropylmalate/(R)-2-methylmalate dehydratase small subunit: Spea_3825. Then: (2R,3S)-3-Isopropylmalate <=> 2-Isopropylmaleate + H2O (R04001, EC 4.2.1.33). Catalysed by 3-isopropylmalate/(R)-2-methylmalate dehydratase large subunit: Spea_3826; 3-isopropylmalate/(R)-2-methylmalate dehydratase small subunit: Spea_3825.
(3) (2R,3S)-3-Isopropylmalate => 4-Methyl-2-oxopentanoate. (2R,3S)-3-Isopropylmalate + NAD+ <=> (2S)-2-Isopropyl-3-oxosuccinate + NADH + H+ (R04426, EC 1.1.1.85). Catalysed by 3-isopropylmalate dehydrogenase: Spea_3827. Then: 4-Methyl-2-oxopentanoate + CO2 <=> (2S)-2-Isopropyl-3-oxosuccinate (R01652). Non-enzymatic.

## Reaction sequence 5 (genes listed for only part of it)
(1) Pyruvate => (R)-2-Methylmalate. Reaction R07399. No gene is listed for this step.
(2) (R)-2-Methylmalate => 2-Methylmaleate. (R)-2-Methylmalate <=> 2-Methylmaleate + H2O (R03896, EC 4.2.1.35). Catalysed by 3-isopropylmalate/(R)-2-methylmalate dehydratase large subunit: Spea_3826; 3-isopropylmalate/(R)-2-methylmalate dehydratase small subunit: Spea_3825.
(3) 2-Methylmaleate => D-erythro-3-Methylmalate. 2-Methylmaleate + H2O <=> D-erythro-3-Methylmalate (R03898, EC 4.2.1.35). Catalysed by 3-isopropylmalate/(R)-2-methylmalate dehydratase large subunit: Spea_3826; 3-isopropylmalate/(R)-2-methylmalate dehydratase small subunit: Spea_3825.
(4) D-erythro-3-Methylmalate => 2-Oxobutanoate. 2-Oxobutanoate + CO2 + NADH + H+ <=> D-erythro-3-Methylmalate + NAD+ (R00994, EC 1.1.1.85). Catalysed by 3-isopropylmalate dehydrogenase: Spea_3827.

## Further reactions
- L-Aspartate => 4-Phospho-L-aspartate. ATP + L-Aspartate <=> ADP + 4-Phospho-L-aspartate (R00480, EC 2.7.2.4). Catalysed by aspartate kinase: Spea_0735.
- 4-Phospho-L-aspartate => L-Aspartate 4-semialdehyde. L-Aspartate 4-semialdehyde + Orthophosphate + NADP+ <=> 4-Phospho-L-aspartate + NADPH + H+ (R02291, EC 1.2.1.11). Catalysed by aspartate-semialdehyde dehydrogenase: Spea_1613.
- 2-Oxoglutarate <=> L-Glutamate. L-Alanine + 2-Oxoglutarate <=> Pyruvate + L-Glutamate (R00258, EC 2.6.1.2). Catalysed by alanine-synthesizing transaminase: Spea_2048.
- Links 2-Oxoglutarate + L-Phenylalanine and L-Glutamate + Phenylpyruvate. L-Phenylalanine + 2-Oxoglutarate <=> Phenylpyruvate + L-Glutamate (R00694, EC 2.6.1.1). Catalysed by aspartate aminotransferase: Spea_2070.
- Links 2-Oxoglutarate + L-Tyrosine and L-Glutamate + 3-(4-Hydroxyphenyl)pyruvate. L-Tyrosine + 2-Oxoglutarate <=> 3-(4-Hydroxyphenyl)pyruvate + L-Glutamate (R00734, EC 2.6.1.1). Catalysed by aspartate aminotransferase: Spea_2070.
- 2-Oxoglutarate => Succinyl-CoA. 2-Oxoglutarate + CoA + NAD+ <=> Succinyl-CoA + CO2 + NADH + H+ (R08549, EC 1.2.1.105). Catalysed by 2-oxoglutarate dehydrogenase E1 component: Spea_1788; dihydrolipoyl dehydrogenase: Spea_0421; 2-oxoglutarate dehydrogenase E2 component (dihydrolipoamide succinyltransferase): Spea_1789.
- 2-Oxoadipate => Glutaryl-CoA. 2-Oxoadipate + CoA + NAD+ <=> Glutaryl-CoA + CO2 + NADH + H+ (R01933, EC 1.2.1.-). Catalysed by dihydrolipoyl dehydrogenase: Spea_0421; 2-oxoglutarate dehydrogenase E2 component (dihydrolipoamide succinyltransferase): Spea_1789.
- Pyruvate => Acetyl-CoA. Pyruvate + CoA + NAD+ <=> Acetyl-CoA + CO2 + NADH + H+ (R00209, EC 1.2.1.104). Catalysed by pyruvate dehydrogenase E1 component: Spea_0419; dihydrolipoyl dehydrogenase: Spea_0421; pyruvate dehydrogenase E2 component (dihydrolipoyllysine-residue acetyltransferase): Spea_0420.
- 3-Methyl-2-oxobutanoic acid => 2-Methylpropanoyl-CoA. 3-Methyl-2-oxobutanoic acid + CoA + NAD+ <=> 2-Methylpropanoyl-CoA + CO2 + NADH + H+ (R01210, EC 1.2.1.25). Catalysed by 2-oxoisovalerate dehydrogenase E1 component subunit alpha: Spea_2246; 2-oxoisovalerate dehydrogenase E1 component subunit beta: Spea_2245; dihydrolipoyl dehydrogenase: Spea_0421; 2-oxoisovalerate dehydrogenase E2 component (dihydrolipoyl transacylase): Spea_2244.
- 2-Oxobutanoate <=> (S)-2-Aminobutanoate. (S)-2-Aminobutanoate + 2-Oxoglutarate <=> 2-Oxobutanoate + L-Glutamate (R10991, EC 2.6.1.42). Catalysed by branched-chain amino acid aminotransferase: Spea_0327, Spea_0347.
- (S)-3-Methyl-2-oxopentanoic acid => (S)-2-Methylbutanoyl-CoA. (S)-3-Methyl-2-oxopentanoic acid + CoA + NAD+ <=> (S)-2-Methylbutanoyl-CoA + CO2 + NADH + H+ (R03171, EC 1.2.1.25). Catalysed by 2-oxoisovalerate dehydrogenase E1 component subunit alpha: Spea_2246; 2-oxoisovalerate dehydrogenase E1 component subunit beta: Spea_2245; dihydrolipoyl dehydrogenase: Spea_0421; 2-oxoisovalerate dehydrogenase E2 component (dihydrolipoyl transacylase): Spea_2244.
- Oxaloacetate <=> L-Aspartate. L-Aspartate + 2-Oxoglutarate <=> Oxaloacetate + L-Glutamate (R00355, EC 2.6.1.1). Catalysed by aspartate aminotransferase: Spea_2070.
- alpha-Isopropylmalate => (2R,3S)-3-Isopropylmalate. (2R,3S)-3-Isopropylmalate <=> alpha-Isopropylmalate (R10170, EC 4.2.1.33). Catalysed by 3-isopropylmalate/(R)-2-methylmalate dehydratase large subunit: Spea_3826; 3-isopropylmalate/(R)-2-methylmalate dehydratase small subunit: Spea_3825.
- (2R,3S)-3-Isopropylmalate => 4-Methyl-2-oxopentanoate. (2R,3S)-3-Isopropylmalate + NAD+ <=> 4-Methyl-2-oxopentanoate + CO2 + NADH + H+ (R10052, EC 1.1.1.85). Catalysed by 3-isopropylmalate dehydrogenase: Spea_3827.
- 4-Methyl-2-oxopentanoate <=> L-Leucine. L-Leucine + 2-Oxoglutarate <=> 4-Methyl-2-oxopentanoate + L-Glutamate (R01090, EC 2.6.1.42). Catalysed by branched-chain amino acid aminotransferase: Spea_0327, Spea_0347.
- 4-Methyl-2-oxopentanoate => 3-Methylbutanoyl-CoA. 4-Methyl-2-oxopentanoate + CoA + NAD+ <=> 3-Methylbutanoyl-CoA + CO2 + NADH + H+ (R01651, EC 1.2.1.25). Catalysed by 2-oxoisovalerate dehydrogenase E1 component subunit alpha: Spea_2246; 2-oxoisovalerate dehydrogenase E1 component subunit beta: Spea_2245; dihydrolipoyl dehydrogenase: Spea_0421; 2-oxoisovalerate dehydrogenase E2 component (dihydrolipoyl transacylase): Spea_2244.
- L-Alanine <=> Pyruvate. L-Alanine + Glyoxylate <=> Pyruvate + Glycine (R00369, EC 2.6.1.44). Catalysed by alanine-glyoxylate transaminase / serine-glyoxylate transaminase / serine-pyruvate transaminase: Spea_0350.
- 2-(2'-Methylthio)ethylmalic acid <=> 3-(2'-Methylthio)ethylmalic acid (R08620, EC 4.2.1.170). Catalysed by 3-isopropylmalate/(R)-2-methylmalate dehydratase large subunit: Spea_3826.
- Links 2-Oxo-5-methylthiopentanoic acid and Homomethionine. 2-Oxo-5-methylthiopentanoic acid + L-Amino acid <=> Homomethionine + 2-Oxo acid (R08622, EC 2.6.1.-). Catalysed by branched-chain amino acid aminotransferase: Spea_0327, Spea_0347.
- 2-(3'-Methylthio)propylmalic acid <=> 3-(3'-Methylthio)propylmalic acid (R08624, EC 4.2.1.170). Catalysed by 3-isopropylmalate/(R)-2-methylmalate dehydratase large subunit: Spea_3826.
- Links 2-Oxo-6-methylthiohexanoic acid and Dihomomethionine. 2-Oxo-6-methylthiohexanoic acid + L-Amino acid <=> Dihomomethionine + 2-Oxo acid (R08626, EC 2.6.1.-). Catalysed by branched-chain amino acid aminotransferase: Spea_0327, Spea_0347.
- 2-(4'-Methylthio)butylmalic acid <=> 3-(4'-Methylthio)butylmalic acid (R08628, EC 4.2.1.170). Catalysed by 3-isopropylmalate/(R)-2-methylmalate dehydratase large subunit: Spea_3826.
- 2-(5'-Methylthio)pentylmalic acid <=> 3-(5'-Methylthio)pentylmalic acid (R08634, EC 4.2.1.170). Catalysed by 3-isopropylmalate/(R)-2-methylmalate dehydratase large subunit: Spea_3826.
- 2-(6'-Methylthio)hexylmalic acid <=> 3-(6'-Methylthio)hexylmalic acid (R08641, EC 4.2.1.170). Catalysed by 3-isopropylmalate/(R)-2-methylmalate dehydratase large subunit: Spea_3826.
- 2-(7'-Methylthio)heptylmalic acid <=> 3-(7'-Methylthio)heptylmalic acid (R08645, EC 4.2.1.170). Catalysed by 3-isopropylmalate/(R)-2-methylmalate dehydratase large subunit: Spea_3826.

The pathway described above: 2-Oxocarboxylic acid metabolism - Shewanella pealeana
KEGG pathway spl01210
Class: Pathway map

2-Oxocarboxylic acids, also called 2-oxo acids and alpha-keto acids, are the most elementary set of metabolites that includes pyruvate (2-oxopropanoate), 2-oxobutanoate, oxaloacetate (2-oxosuccinate) and 2-oxoglutarate. This diagram illustrates the architecture of chain extension and modification reaction modules for 2-oxocarboxylic acids. The chain extension module RM001 is a tricarboxylic pathway where acetyl-CoA derived carbon is used to extend the chain length by one. The chain modification modules RM002 (including RM032) and RM033, together with a reductive amination step (RC00006 or RC00036), generate basic and branched-chain amino acids, respectively. The modification module RM030 is used in the biosynthesis of glucosinolates, a class of plant secondary metabolites, for conversion to oxime followed by addition of thio-glucose moiety. Furthermore, the chain extension from 2-oxoadipate to 2-oxosuberate is followed by coenzyme B biosynthesis in methonogenic archaea.

## Modules complete in this genome
- Valine/isoleucine biosynthesis, pyruvate => valine / 2-oxobutanoate => isoleucine (M00019)
- Ornithine biosynthesis, glutamate => ornithine (M00028)
- Citrate cycle, first carbon oxidation, oxaloacetate => 2-oxoglutarate (M00010)
- Citrate cycle, second carbon oxidation, 2-oxoglutarate => oxaloacetate (M00011)
- Leucine biosynthesis, 2-oxoisovalerate => 2-oxoisocaproate (M00432)
- Pyruvate oxidation, pyruvate => acetyl-CoA (M00307)
